# Biosynthesis of various other secondary metabolites - Bdellovibrio bacteriovorus 109J
KEGG pathway bbac00997
Organism: Bdellovibrio bacteriovorus 109J (Prokaryotes > Bacteria > Bdellovibrionota > Bdellovibrio)
Derived from the reference map by orthology, which does not show that the pathway is active here.
Class: Metabolism > Biosynthesis of other secondary metabolites

[Paerucumarin biosynthesis, tyrosine => paerucumarin (module M01068, partly present)]
1. L-Tyrosine => (2S)-3-(4-Hydroxyphenyl)-2-isocyanopropanoate. L-Tyrosine + D-Ribulose 5-phosphate <=> (2S)-3-(4-Hydroxyphenyl)-2-isocyanopropanoate + Hydroxyacetone + Formaldehyde + Orthophosphate + H2O (R12150, EC 4.1.99.24). Catalysed by L-tyrosine isonitrile synthase: EP01_03530.
2. (2S)-3-(4-Hydroxyphenyl)-2-isocyanopropanoate => (2E)-3-(4-Hydroxyphenyl)-2-isocyanoprop-2-enoate. (2S)-3-(4-Hydroxyphenyl)-2-isocyanopropanoate + 2-Oxoglutarate + Oxygen <=> (2E)-3-(4-Hydroxyphenyl)-2-isocyanoprop-2-enoate + Succinate + CO2 + H2O (R12081, EC 1.14.20.9). Catalysed by L-tyrosine isonitrile desaturase/decarboxylase: EP01_03535.
3. (2E)-3-(4-Hydroxyphenyl)-2-isocyanoprop-2-enoate => Paerucumarin. Reaction R12884. No gene is listed for this step.

[Further reactions]
* L-Lysine => N6-Hydroxy-L-lysine. L-Lysine + Oxygen + NADPH + H+ <=> N6-Hydroxy-L-lysine + NADP+ + H2O (R00448, EC 1.14.13.59). Catalysed by lysine N6-hydroxylase: EP01_04085.
* N6-Hydroxy-L-lysine => N6-Acetyl-N6-hydroxy-L-lysine. Acetyl-CoA + N6-Hydroxy-L-lysine <=> CoA + N6-Acetyl-N6-hydroxy-L-lysine (R03168, EC 2.3.1.102). Catalysed by acetyl CoA:N6-hydroxylysine acetyl transferase: EP01_04095.
* N6-Acetyl-N6-hydroxy-L-lysine => N2-Citryl-N6-acetyl-N6-hydroxy-L-lysine. Citrate + N6-Acetyl-N6-hydroxy-L-lysine + ATP <=> N2-Citryl-N6-acetyl-N6-hydroxy-L-lysine + AMP + Diphosphate (R10090, EC 6.3.2.38). Catalysed by N2-citryl-N6-acetyl-N6-hydroxylysine synthase: EP01_04100.
* N2-Citryl-N6-acetyl-N6-hydroxy-L-lysine => Aerobactin. N2-Citryl-N6-acetyl-N6-hydroxy-L-lysine + N6-Acetyl-N6-hydroxy-L-lysine + ATP <=> Aerobactin + AMP + Diphosphate (R10091, EC 6.3.2.39). Catalysed by aerobactin synthase: EP01_04090.
